minNW_allOutput (diCenzo-GC/Tn-Core): Ubiquinone and other terpenoid-quinone biosynthesis
Organism: an organism or community that the file does not name
10 reactions and 13 genes.
The model file names no subsystems; reactions are grouped by the subsystem or pathway that their identifiers have in BiGG, VMH, KEGG or MetaCyc, so a group may be only a fragment of its pathway.

reaction | equation | compartment | EC | gene rule | PMID
L-Tyrosine:2-oxoglutarate aminotransferase | 2-Oxoglutarate + L-Tyrosine <-> L-Glutamate + p-hydroxyphenylpyruvate | cytosol | 2.6.1.1, 2.6.1.5, 2.6.1.57 | smc00385 | -
4-Hydroxyphenylpyruvate:oxygen oxidoreductase | O2 + p-hydroxyphenylpyruvate -> CO2 + Homogentisate | cytosol | 1.13.11.27 | smc03211 or smb20581 | -
rxn03397_c0 | S-Adenosyl-L-methionine + 2-Octaprenyl-6-methoxy-1,4-benzoquinone -> H+ + S-Adenosyl-homocysteine + 2-Octaprenyl-3-methyl-6-methoxy-1,4-benzoquinone | cytosol | 2.1.1.201 | smc01155 | -
2-Octaprenyl-3-methyl-6-methoxy-1,4-benzoquinone ,NADPH2:oxygen | NADPH + O2 + 2-Octaprenyl-3-methyl-6-methoxy-1,4-benzoquinone -> H2O + NADP + 2-Octaprenyl-3-methyl-5-hydroxy-6-methoxy-1,4-benzoquinone | cytosol | 1.14.13.- | unknown gene | -
3-demethylubiquinone-9 3-o-methyltransferase | S-Adenosyl-L-methionine + 2-Octaprenyl-3-methyl-5-hydroxy-6-methoxy-1,4-benzoquinone -> Ubiquinone-8 + S-Adenosyl-homocysteine | cytosol | 2.1.1.64 | smc02440 | -
chorismate pyruvate-lyase (4-hydroxybenzoate-forming) | Chorismate -> Pyruvate + 4-Hydroxybenzoate | cytosol | 4.1.3.40 | unknown gene | -
Hydroxybenzoate octaprenyltransferase | 4-Hydroxybenzoate + Farnesylfarnesylgeraniol -> PPi + 3-Octaprenyl-4-hydroxybenzoate | cytosol | 2.5.1.-, 2.5.1.39 | smc00988 | -
Octaprenyl-hydroxybenzoate decarboxylase | H+ + 3-Octaprenyl-4-hydroxybenzoate -> CO2 + 2-Octaprenylphenol | cytosol | 4.1.1.- | (sma2219 or smb20135 or sma1285) or (smb20136 or sma2217 or sma1288) | -
rxn03394 | H+ + NADPH + O2 + 2-Octaprenylphenol -> H2O + NADP + 2-Octaprenyl-6-hydroxyphenol | cytosol | 1.14.13.- | smc01156 | -
2-octaprenyl-6-hydroxyphenol methylase | S-Adenosyl-L-methionine + 2-Octaprenyl-6-hydroxyphenol -> H+ + S-Adenosyl-homocysteine + 2-Octaprenyl-6-methoxyphenol | cytosol | 2.1.1.222 | smc02440 | -